# Carbon metabolism - Rhizobium sp. 11515TR
KEGG pathway rhr01200
Organism: Rhizobium sp. 11515TR (Prokaryotes > Bacteria > Alphaproteobacteria > Rhizobium)
Projected from a reference pathway through KEGG orthologs, so not all of it need apply to this organism.
Class: Pathway map

[Pentose phosphate pathway (Pentose phosphate cycle) (module M00004, complete in this genome)]
(1) beta-D-Glucose 6-phosphate => D-Glucono-1,5-lactone 6-phosphate. beta-D-Glucose 6-phosphate + NADP+ <=> D-Glucono-1,5-lactone 6-phosphate + NADPH + H+ (R02736, EC 1.1.1.363, 1.1.1.49). Catalysed by glucose-6-phosphate 1-dehydrogenase: zwf (CKA34_06610), CKA34_08270. Alternatively: beta-D-Glucose 6-phosphate + NAD+ <=> D-Glucono-1,5-lactone 6-phosphate + NADH + H+ (R10907, EC 1.1.1.363). Catalysed by glucose-6-phosphate 1-dehydrogenase: zwf, CKA34_08270.
(2) D-Glucono-1,5-lactone 6-phosphate => 6-Phospho-D-gluconate. D-Glucono-1,5-lactone 6-phosphate + H2O <=> 6-Phospho-D-gluconate (R02035, EC 3.1.1.31). Catalysed by 6-phosphogluconolactonase: pgl (CKA34_06605); 6-phosphogluconolactonase: CKA34_20070, CKA34_29540.
(3) 6-Phospho-D-gluconate => D-Ribulose 5-phosphate. 6-Phospho-D-gluconate + NADP+ <=> D-Ribulose 5-phosphate + CO2 + NADPH + H+ (R01528, EC 1.1.1.44). Catalysed by 6-phosphogluconate dehydrogenase: gnd (CKA34_12650), CKA34_13500. Alternatively: 6-Phospho-D-gluconate + NAD+ <=> D-Ribulose 5-phosphate + CO2 + NADH + H+ (R10221, EC 1.1.1.343). Catalysed by 6-phosphogluconate dehydrogenase: gnd, CKA34_13500.
(4) D-Ribulose 5-phosphate <=> D-Xylulose 5-phosphate (R01529, EC 5.1.3.1). Catalysed by ribulose-phosphate 3-epimerase: CKA34_13160, CKA34_26330.
(5) From the product of step 3: D-Ribulose 5-phosphate <=> D-Ribose 5-phosphate. D-Ribose 5-phosphate <=> D-Ribulose 5-phosphate (R01056, EC 5.3.1.6). Catalysed by ribose 5-phosphate isomerase A: CKA34_13595.
(6) D-Ribose 5-phosphate + D-Xylulose 5-phosphate <=> Sedoheptulose 7-phosphate + D-Glyceraldehyde 3-phosphate. Sedoheptulose 7-phosphate + D-Glyceraldehyde 3-phosphate <=> D-Ribose 5-phosphate + D-Xylulose 5-phosphate (R01641, EC 2.2.1.1). Catalysed by transketolase: tkt (CKA34_17635), CKA34_28170, CKA34_28175, CKA34_29415, CKA34_29420.
(7) Sedoheptulose 7-phosphate + D-Glyceraldehyde 3-phosphate <=> D-Erythrose 4-phosphate + D-Fructose 6-phosphate (R08575, EC 2.2.1.2). Catalysed by transaldolase: tal (CKA34_18585).
(8) D-Erythrose 4-phosphate + D-Xylulose 5-phosphate <=> D-Fructose 6-phosphate + D-Glyceraldehyde 3-phosphate. D-Fructose 6-phosphate + D-Glyceraldehyde 3-phosphate <=> D-Erythrose 4-phosphate + D-Xylulose 5-phosphate (R01067, EC 2.2.1.1). Catalysed by transketolase: tkt, CKA34_28170, CKA34_28175, CKA34_29415, CKA34_29420.
(9) D-Fructose 6-phosphate <=> alpha-D-Glucose 6-phosphate. alpha-D-Glucose 6-phosphate <=> D-Fructose 6-phosphate (R13199, EC 5.3.1.9). Catalysed by glucose-6-phosphate isomerase: CKA34_05820.
(10) alpha-D-Glucose 6-phosphate <=> beta-D-Glucose 6-phosphate (R02739, EC 5.3.1.9). Catalysed by glucose-6-phosphate isomerase: CKA34_05820.

[Citrate cycle (TCA cycle, Krebs cycle) (module M00009, complete in this genome)]
(1) Acetyl-CoA + Oxaloacetate <=> Citrate. Citrate + CoA <=> Acetyl-CoA + H2O + Oxaloacetate (R00351, EC 2.3.3.1). Catalysed by citrate synthase: gltA (CKA34_12005), CKA34_12665, CKA34_12670.
(2) Citrate => Isocitrate. Citrate <=> cis-Aconitate + H2O (R01325, EC 4.2.1.3). Catalysed by aconitate hydratase: acnA (CKA34_00375). Then: Isocitrate <=> cis-Aconitate + H2O (R01900, EC 4.2.1.3). Catalysed by aconitate hydratase: acnA. Alternatively: Citrate <=> Isocitrate (R01324, EC 4.2.1.3). Catalysed by aconitate hydratase: acnA.
(3) Isocitrate => 2-Oxoglutarate. Isocitrate + NADP+ <=> Oxalosuccinate + NADPH + H+ (R01899, EC 1.1.1.42). Catalysed by isocitrate dehydrogenase: CKA34_13335. Then: Oxalosuccinate <=> 2-Oxoglutarate + CO2 (R00268, EC 1.1.1.42). Catalysed by isocitrate dehydrogenase: CKA34_13335. Alternatively: Isocitrate + NADP+ <=> 2-Oxoglutarate + CO2 + NADPH + H+ (R00267, EC 1.1.1.42). Catalysed by isocitrate dehydrogenase: CKA34_13335.
(4) 2-Oxoglutarate + Enzyme N6-(lipoyl)lysine => [Dihydrolipoyllysine-residue succinyltransferase] S-succinyldihydrolipoyllysine. 2-Oxoglutarate + Thiamin diphosphate <=> 3-Carboxy-1-hydroxypropyl-ThPP + CO2 (R00621, EC 1.2.4.2). Catalysed by 2-oxoglutarate dehydrogenase E1 component: CKA34_00110. Then: 3-Carboxy-1-hydroxypropyl-ThPP + Enzyme N6-(lipoyl)lysine <=> [Dihydrolipoyllysine-residue succinyltransferase] S-succinyldihydrolipoyllysine + Thiamin diphosphate (R03316, EC 1.2.4.2). Catalysed by 2-oxoglutarate dehydrogenase E1 component: CKA34_00110. Alternatively: 2-Oxoglutarate + Enzyme N6-(lipoyl)lysine <=> [Dihydrolipoyllysine-residue succinyltransferase] S-succinyldihydrolipoyllysine + CO2 (R01700, EC 1.2.4.2). Catalysed by 2-oxoglutarate dehydrogenase E1 component: CKA34_00110.
(5) [Dihydrolipoyllysine-residue succinyltransferase] S-succinyldihydrolipoyllysine => Succinyl-CoA + Enzyme N6-(dihydrolipoyl)lysine. Succinyl-CoA + Enzyme N6-(dihydrolipoyl)lysine <=> CoA + [Dihydrolipoyllysine-residue succinyltransferase] S-succinyldihydrolipoyllysine (R02570, EC 2.3.1.61). Catalysed by 2-oxoglutarate dehydrogenase E2 component (dihydrolipoamide succinyltransferase): CKA34_00100, CKA34_24885.
(6) Enzyme N6-(dihydrolipoyl)lysine => Enzyme N6-(lipoyl)lysine. Enzyme N6-(dihydrolipoyl)lysine + NAD+ <=> Enzyme N6-(lipoyl)lysine + NADH + H+ (R07618, EC 1.8.1.4). Catalysed by dihydrolipoyl dehydrogenase: CKA34_00075, lpdA (CKA34_12060), lpdA (CKA34_29690).
(7) Succinyl-CoA <=> Succinate. ATP + Succinate + CoA <=> ADP + Orthophosphate + Succinyl-CoA (R00405, EC 6.2.1.5). Catalysed by succinyl-CoA synthetase alpha subunit: CKA34_00115; succinyl-CoA synthetase beta subunit: CKA34_00125.
(8) Succinate <=> Fumarate. Quinone + Succinate <=> Hydroquinone + Fumarate (R02164, EC 1.3.5.1). Catalysed by succinate dehydrogenase flavoprotein subunit: CKA34_00150; succinate dehydrogenase iron-sulfur subunit: CKA34_00145; succinate dehydrogenase cytochrome b subunit: sdhC (CKA34_00160); succinate dehydrogenase membrane anchor subunit: sdhD (CKA34_00155).
(9) Fumarate <=> (S)-Malate. (S)-Malate <=> Fumarate + H2O (R01082, EC 4.2.1.2). Catalysed by fumarate hydratase, class I: CKA34_13615; fumarate hydratase, class II: fumC (CKA34_13610).
(10) (S)-Malate <=> Oxaloacetate. (S)-Malate + NAD+ <=> Oxaloacetate + NADH + H+ (R00342, EC 1.1.1.37). Catalysed by malate dehydrogenase: mdh (CKA34_00130).

[Glycolysis, core module involving three-carbon compounds (module M00002, complete in this genome)]
(1) Glycerone phosphate <=> D-Glyceraldehyde 3-phosphate. D-Glyceraldehyde 3-phosphate <=> Glycerone phosphate (R01015, EC 5.3.1.1). Catalysed by triosephosphate isomerase (TIM): CKA34_29390.
(2) D-Glyceraldehyde 3-phosphate <=> 3-Phospho-D-glyceroyl phosphate. D-Glyceraldehyde 3-phosphate + Orthophosphate + NAD+ <=> 3-Phospho-D-glyceroyl phosphate + NADH + H+ (R01061, EC 1.2.1.12). Catalysed by glyceraldehyde 3-phosphate dehydrogenase (phosphorylating): gap (CKA34_17640).
(3) 3-Phospho-D-glyceroyl phosphate <=> 3-Phospho-D-glycerate. ATP + 3-Phospho-D-glycerate <=> ADP + 3-Phospho-D-glyceroyl phosphate (R01512, EC 2.7.2.3). Catalysed by phosphoglycerate kinase: pgk (CKA34_17655).
(4) 3-Phospho-D-glycerate <=> 2-Phospho-D-glycerate. 2-Phospho-D-glycerate <=> 3-Phospho-D-glycerate (R01518, EC 5.4.2.11). Catalysed by 2,3-bisphosphoglycerate-dependent phosphoglycerate mutase: CKA34_04070, CKA34_09225.
(5) 2-Phospho-D-glycerate <=> Phosphoenolpyruvate. 2-Phospho-D-glycerate <=> Phosphoenolpyruvate + H2O (R00658, EC 4.2.1.11). Catalysed by enolase 1/2/3: CKA34_12030.
(6) Phosphoenolpyruvate => Pyruvate. ATP + Pyruvate <=> ADP + Phosphoenolpyruvate (R00200, EC 2.7.1.40). Catalysed by pyruvate kinase: pyk (CKA34_17830).

[Glyoxylate cycle (module M00012, complete in this genome)]
(1) Acetyl-CoA + Oxaloacetate <=> Citrate. Reaction R00351 (gltA, CKA34_12665, CKA34_12670), as in step 1 of module M00009.
(2) Citrate => cis-Aconitate. Reaction R01325 (acnA), as in step 2 of module M00009.
(3) cis-Aconitate => Isocitrate. Reaction R01900 (acnA), as in step 2 of module M00009.
(4) Isocitrate => Glyoxylate. Isocitrate <=> Succinate + Glyoxylate (R00479, EC 4.1.3.1). Catalysed by isocitrate/methylisocitrate lyase: CKA34_22085.
(5) Acetyl-CoA + Glyoxylate <=> (S)-Malate. (S)-Malate + CoA <=> Acetyl-CoA + H2O + Glyoxylate (R00472, EC 2.3.3.9). Catalysed by malate synthase: CKA34_03115.
(6) (S)-Malate <=> Oxaloacetate. Reaction R00342 (mdh), as in step 10 of module M00009.

[Entner-Doudoroff pathway, glucose-6P => glyceraldehyde-3P + pyruvate (module M00008, complete in this genome)]
(1) beta-D-Glucose 6-phosphate => D-Glucono-1,5-lactone 6-phosphate. Reaction R02736 (zwf, CKA34_08270), as in step 1 of module M00004.
(2) D-Glucono-1,5-lactone 6-phosphate => 6-Phospho-D-gluconate. Reaction R02035 (pgl, CKA34_20070, CKA34_29540), as in step 2 of module M00004.
(3) 6-Phospho-D-gluconate => 2-Dehydro-3-deoxy-6-phospho-D-gluconate. 6-Phospho-D-gluconate <=> 2-Dehydro-3-deoxy-6-phospho-D-gluconate + H2O (R02036, EC 4.2.1.12). Catalysed by phosphogluconate dehydratase: edd (CKA34_06600).
(4) 2-Dehydro-3-deoxy-6-phospho-D-gluconate <=> D-Glyceraldehyde 3-phosphate + Pyruvate (R05605, EC 4.1.2.14). Catalysed by 2-dehydro-3-deoxyphosphogluconate aldolase / (4S)-4-hydroxy-2-oxoglutarate aldolase: CKA34_18325.

[Glycine cleavage system (module M00621, complete in this genome)]
(1) Glycine + Lipoylprotein <=> [Protein]-S8-aminomethyldihydrolipoyllysine + CO2 (R03425, EC 1.4.4.2). Catalysed by glycine cleavage system P protein (glycine dehydrogenase): gcvP (CKA34_13015).
(2) [Protein]-S8-aminomethyldihydrolipoyllysine + Tetrahydrofolate <=> Dihydrolipoylprotein + 5,10-Methylenetetrahydrofolate + Ammonia (R04125, EC 2.1.2.10). Catalysed by glycine cleavage system T protein (aminomethyltransferase): gcvT (CKA34_13005), CKA34_31855, CKA34_31885.
(3) Dihydrolipoylprotein => Lipoylprotein. Dihydrolipoylprotein + NAD+ <=> Lipoylprotein + NADH + H+ (R03815, EC 1.8.1.4). Catalysed by dihydrolipoyl dehydrogenase: CKA34_00075, lpdA.
(4) From the substrate of step 2: Glycine + Tetrahydrofolate => Ammonia + 5,10-Methylenetetrahydrofolate. Glycine + Tetrahydrofolate + NAD+ <=> 5,10-Methylenetetrahydrofolate + Ammonia + CO2 + NADH + H+ (R01221, EC 1.4.1.27). Catalysed by glycine cleavage system P protein (glycine dehydrogenase): gcvP; dihydrolipoyl dehydrogenase: CKA34_00075, lpdA; glycine cleavage system T protein (aminomethyltransferase): gcvT, CKA34_31855, CKA34_31885; glycine cleavage system H protein: gcvH (CKA34_13010).

[Serine biosynthesis, glycerate-3P => serine (module M00020, complete in this genome)]
(1) 3-Phospho-D-glycerate => 3-Phosphonooxypyruvate. 3-Phospho-D-glycerate + NAD+ <=> 3-Phosphonooxypyruvate + NADH + H+ (R01513, EC 1.1.1.95). Catalysed by D-3-phosphoglycerate dehydrogenase / 2-oxoglutarate reductase: CKA34_17380, CKA34_30335.
(2) 3-Phosphonooxypyruvate => O-Phospho-L-serine. O-Phospho-L-serine + 2-Oxoglutarate <=> 3-Phosphonooxypyruvate + L-Glutamate (R04173, EC 2.6.1.52). Catalysed by phosphoserine aminotransferase: CKA34_17385.
(3) O-Phospho-L-serine => L-Serine. O-Phospho-L-serine + H2O <=> L-Serine + Orthophosphate (R00582, EC 3.1.3.3). Catalysed by phosphoserine phosphatase: serB (CKA34_14445).

[Propanoyl-CoA metabolism, propanoyl-CoA => succinyl-CoA (module M00741, complete in this genome)]
(1) Propanoyl-CoA => (S)-Methylmalonyl-CoA. ATP + Propanoyl-CoA + HCO3- <=> ADP + Orthophosphate + (S)-Methylmalonyl-CoA (R01859, EC 6.4.1.3). Catalysed by propionyl-CoA carboxylase alpha subunit: CKA34_12940; propionyl-CoA carboxylase beta subunit: CKA34_12975.
(2) (S)-Methylmalonyl-CoA => (R)-Methylmalonyl-CoA. (R)-Methylmalonyl-CoA <=> (S)-Methylmalonyl-CoA (R02765, EC 5.1.99.1). Catalysed by methylmalonyl-CoA/ethylmalonyl-CoA epimerase: mce (CKA34_10055).
(3) (R)-Methylmalonyl-CoA <=> Succinyl-CoA (R00833, EC 5.4.99.2). Catalysed by methylmalonyl-CoA mutase: CKA34_08210, CKA34_08215.

[Cysteine biosynthesis, serine => cysteine (module M00021, complete in this genome)]
(1) L-Serine => O-Acetyl-L-serine. L-Serine + Acetyl-CoA <=> O-Acetyl-L-serine + CoA (R00586, EC 2.3.1.30). Catalysed by serine O-acetyltransferase: cysE (CKA34_11890), cysE (CKA34_18270).
(2) O-Acetyl-L-serine + Hydrogen sulfide => L-Cysteine. O-Acetyl-L-serine + Hydrogen sulfide <=> L-Cysteine + Acetate (R00897, EC 2.5.1.47). Catalysed by cysteine synthase: cysK (CKA34_05070), CKA34_11470.

[CAM (Crassulacean acid metabolism), light (module M00169, complete in this genome)]
(1) (S)-Malate <=> Pyruvate + CO2. (S)-Malate + NADP+ <=> Pyruvate + CO2 + NADPH + H+ (R00216, EC 1.1.1.40). Catalysed by malate dehydrogenase (oxaloacetate-decarboxylating)(NADP+): CKA34_05430, CKA34_13540.
(2) Pyruvate => Phosphoenolpyruvate. ATP + Pyruvate + Orthophosphate <=> AMP + Phosphoenolpyruvate + Diphosphate (R00206, EC 2.7.9.1). Catalysed by pyruvate, orthophosphate dikinase: CKA34_07900.

[Reductive pentose phosphate cycle (Calvin cycle) (module M00165, partly present)]
(1) CO2 + D-Ribulose 1,5-bisphosphate => 3-Phospho-D-glycerate. Reaction R00024. No gene is listed for this step.
(2) 3-Phospho-D-glycerate <=> 3-Phospho-D-glyceroyl phosphate. Reaction R01512 (pgk), as in step 3 of module M00002.
(3) 3-Phospho-D-glyceroyl phosphate <=> D-Glyceraldehyde 3-phosphate. Reaction R01061 (gap), as in step 2 of module M00002.
(4) D-Glyceraldehyde 3-phosphate <=> Glycerone phosphate. Reaction R01015 (CKA34_29390), as in step 1 of module M00002.
(5) D-Glyceraldehyde 3-phosphate + Glycerone phosphate <=> D-Fructose 1,6-bisphosphate. D-Fructose 1,6-bisphosphate <=> Glycerone phosphate + D-Glyceraldehyde 3-phosphate (R01068, EC 4.1.2.13). Catalysed by fructose-bisphosphate aldolase, class I: CKA34_17660; fructose-bisphosphate aldolase, class II: CKA34_19780.
(6) D-Fructose 1,6-bisphosphate => D-Fructose 6-phosphate. D-Fructose 1,6-bisphosphate + H2O <=> D-Fructose 6-phosphate + Orthophosphate (R00762, EC 3.1.3.11). Catalysed by fructose-1,6-bisphosphatase I: CKA34_29010.
(7) D-Fructose 6-phosphate + D-Glyceraldehyde 3-phosphate <=> D-Erythrose 4-phosphate + D-Xylulose 5-phosphate. Reaction R01067 (tkt, CKA34_28170, CKA34_28175, CKA34_29415, CKA34_29420), as in step 8 of module M00004.
(8) D-Erythrose 4-phosphate + Glycerone phosphate => Sedoheptulose 1,7-bisphosphate. Sedoheptulose 1,7-bisphosphate <=> Glycerone phosphate + D-Erythrose 4-phosphate (R01829, EC 4.1.2.13). Catalysed by fructose-bisphosphate aldolase, class I: CKA34_17660; fructose-bisphosphate aldolase, class II: CKA34_19780.
(9) From the product of step 7: D-Erythrose 4-phosphate + D-Fructose 6-phosphate <=> Sedoheptulose 7-phosphate + D-Glyceraldehyde 3-phosphate. Reaction R08575 (tal), as in step 7 of module M00004.
(10) From the product of step 8: Sedoheptulose 1,7-bisphosphate => Sedoheptulose 7-phosphate. Reaction R01845. No gene is listed for this step.
(11) Sedoheptulose 7-phosphate + D-Glyceraldehyde 3-phosphate <=> D-Ribose 5-phosphate + D-Xylulose 5-phosphate. Reaction R01641 (tkt, CKA34_28170, CKA34_28175, CKA34_29415, CKA34_29420), as in step 6 of module M00004.
(12) D-Ribose 5-phosphate <=> D-Ribulose 5-phosphate. Reaction R01056 (CKA34_13595), as in step 5 of module M00004.
(13) From the product of step 11: D-Xylulose 5-phosphate <=> D-Ribulose 5-phosphate. Reaction R01529 (CKA34_13160, CKA34_26330), as in step 4 of module M00004.
(14) D-Ribulose 5-phosphate => D-Ribulose 1,5-bisphosphate. Reaction R01523. No gene is listed for this step.

[Glycolysis (Embden-Meyerhof pathway), glucose => pyruvate (module M00001, partly present)]
(1) alpha-D-Glucose => alpha-D-Glucose 6-phosphate. ATP + alpha-D-Glucose <=> ADP + alpha-D-Glucose 6-phosphate (R01786, EC 2.7.1.2). Catalysed by glucokinase: CKA34_04085; glucokinase: CKA34_26325. Alternatively: Polyphosphate + alpha-D-Glucose <=> Polyphosphate + alpha-D-Glucose 6-phosphate (R02189, EC 2.7.1.63). Catalysed by polyphosphate glucokinase: CKA34_32015.
(2) alpha-D-Glucose 6-phosphate <=> D-Fructose 6-phosphate. Reaction R13199 (CKA34_05820), as in step 9 of module M00004.
(3) D-Fructose 6-phosphate => D-Fructose 1,6-bisphosphate. Reaction R00756 or R05805. No gene is listed for this step.
(4) D-Fructose 1,6-bisphosphate <=> Glycerone phosphate + D-Glyceraldehyde 3-phosphate. Reaction R01068 (CKA34_17660, CKA34_19780), as in step 5 of module M00165.
(5) Glycerone phosphate <=> D-Glyceraldehyde 3-phosphate. Reaction R01015 (CKA34_29390), as in step 1 of module M00002.
(6) D-Glyceraldehyde 3-phosphate <=> 3-Phospho-D-glyceroyl phosphate. Reaction R01061 (gap), as in step 2 of module M00002.
(7) 3-Phospho-D-glyceroyl phosphate <=> 3-Phospho-D-glycerate. Reaction R01512 (pgk), as in step 3 of module M00002.
(8) 3-Phospho-D-glycerate <=> 2-Phospho-D-glycerate. Reaction R01518 (CKA34_04070, CKA34_09225), as in step 4 of module M00002.
(9) 2-Phospho-D-glycerate <=> Phosphoenolpyruvate. Reaction R00658 (CKA34_12030), as in step 5 of module M00002.
(10) Phosphoenolpyruvate => Pyruvate. Reaction R00200 (pyk), as in step 6 of module M00002.

[Further reactions]
Acetyl-CoA => Malonyl-CoA. ATP + Acetyl-CoA + HCO3- <=> ADP + Orthophosphate + Malonyl-CoA (R00742, EC 6.4.1.2). Catalysed by acetyl-CoA carboxylase, biotin carboxylase subunit: accC (CKA34_10285), CKA34_24795; acetyl-CoA carboxylase carboxyl transferase subunit alpha: CKA34_19430; acetyl-CoA carboxylase carboxyl transferase subunit beta: CKA34_02970; acetyl-CoA carboxylase biotin carboxyl carrier protein: accB (CKA34_10290), CKA34_24790.
3-Hydroxypropionyl-CoA => Propenoyl-CoA. 3-Hydroxypropionyl-CoA <=> Propenoyl-CoA + H2O (R03045, EC 4.2.1.17). Catalysed by 3-hydroxyacyl-CoA dehydrogenase / enoyl-CoA hydratase / 3-hydroxybutyryl-CoA epimerase: CKA34_06150.
Crotonoyl-CoA <=> (S)-3-Hydroxybutanoyl-CoA. (S)-3-Hydroxybutanoyl-CoA <=> Crotonoyl-CoA + H2O (R03026, EC 4.2.1.17). Catalysed by 3-hydroxyacyl-CoA dehydrogenase / enoyl-CoA hydratase / 3-hydroxybutyryl-CoA epimerase: CKA34_06150.
(S)-3-Hydroxybutanoyl-CoA <=> Acetoacetyl-CoA. (S)-3-Hydroxybutanoyl-CoA + NAD+ <=> Acetoacetyl-CoA + NADH + H+ (R01975, EC 1.1.1.35). Catalysed by 3-hydroxyacyl-CoA dehydrogenase / enoyl-CoA hydratase / 3-hydroxybutyryl-CoA epimerase: CKA34_06150; 3-hydroxyacyl-CoA dehydrogenase: CKA34_17200.
Acetoacetyl-CoA <=> Acetyl-CoA. 2 Acetyl-CoA <=> CoA + Acetoacetyl-CoA (R00238, EC 2.3.1.9). Catalysed by acetyl-CoA C-acetyltransferase: CKA34_00835, CKA34_01260, CKA34_06145, CKA34_29715.
Acetoacetyl-CoA <=> (R)-3-Hydroxybutanoyl-CoA. (R)-3-Hydroxybutanoyl-CoA + NADP+ <=> Acetoacetyl-CoA + NADPH + H+ (R01977, EC 1.1.1.36). Catalysed by acetoacetyl-CoA reductase: CKA34_01255.
(2S)-Ethylmalonyl-CoA <=> (2R)-Ethylmalonyl-CoA (R09979, EC 5.1.99.1). Catalysed by methylmalonyl-CoA/ethylmalonyl-CoA epimerase: mce.
Pyruvate => Oxaloacetate. ATP + Pyruvate + HCO3- <=> ADP + Orthophosphate + Oxaloacetate (R00344, EC 6.4.1.1). Catalysed by pyruvate carboxylase: pyc (CKA34_01355).
Hydrogen peroxide => Oxygen. 2 Hydrogen peroxide <=> Oxygen + 2 H2O (R00009, EC 1.11.1.6). Catalysed by catalase: CKA34_21355, CKA34_21765, CKA34_27365, CKA34_32475.
Glycine => L-Serine. 5,10-Methylenetetrahydrofolate + Glycine + H2O <=> Tetrahydrofolate + L-Serine (R00945, EC 2.1.2.1). Catalysed by glycine hydroxymethyltransferase: glyA (CKA34_09570).
D-Glycerate => 2-Phospho-D-glycerate. D-Glycerate + ATP <=> 2-Phospho-D-glycerate + ADP (R08572, EC 2.7.1.165). Catalysed by glycerate 2-kinase: CKA34_17240, CKA34_32745, CKA34_33475.
Acetate <=> Acetyl phosphate. ATP + Acetate <=> ADP + Acetyl phosphate (R00315, EC 2.7.2.1). Catalysed by acetate kinase: CKA34_27490, CKA34_30655.
Acetate => Acetyl-CoA. ATP + Acetate + CoA <=> AMP + Diphosphate + Acetyl-CoA (R00235, EC 6.2.1.1). Catalysed by acetyl-CoA synthetase: acs (CKA34_02785), CKA34_19155.
Formate + Tetrahydrofolate => 10-Formyltetrahydrofolate. Tetrahydrofolate + Formate + ATP <=> ADP + Orthophosphate + 10-Formyltetrahydrofolate (R00943, EC 6.3.4.3). Catalysed by formate--tetrahydrofolate ligase: CKA34_15860.
10-Formyltetrahydrofolate => 5,10-Methenyltetrahydrofolate. 5,10-Methenyltetrahydrofolate + H2O <=> 10-Formyltetrahydrofolate + H+ (R01655, EC 3.5.4.9). Catalysed by methylenetetrahydrofolate dehydrogenase (NADP+) / methenyltetrahydrofolate cyclohydrolase: CKA34_06550, CKA34_26560, CKA34_31850.
5,10-Methenyltetrahydrofolate => 5,10-Methylenetetrahydrofolate. 5,10-Methylenetetrahydrofolate + NADP+ <=> 5,10-Methenyltetrahydrofolate + NADPH (R01220, EC 1.5.1.5). Catalysed by methylenetetrahydrofolate dehydrogenase (NADP+) / methenyltetrahydrofolate cyclohydrolase: CKA34_06550, CKA34_26560, CKA34_31850.
5,10-Methylenetetrahydrofolate => 5-Methyltetrahydrofolate. 5-Methyltetrahydrofolate + NAD+ <=> 5,10-Methylenetetrahydrofolate + NADH + H+ (R07168, EC 1.5.1.54). Catalysed by methylenetetrahydrofolate reductase (NADH): CKA34_14140, metF (CKA34_14880).
Propanoyl-CoA => Propenoyl-CoA. Electron-transferring flavoprotein + Propanoyl-CoA <=> Reduced electron-transferring flavoprotein + Propenoyl-CoA (R04432, EC 1.3.8.1). Catalysed by butyryl-CoA dehydrogenase: CKA34_29710.
3-Oxopropanoate => Acetyl-CoA. 3-Oxopropanoate + CoA + NAD+ <=> Acetyl-CoA + CO2 + NADH + H+ (R00705, EC 1.2.1.18, 1.2.1.27). Catalysed by malonate-semialdehyde dehydrogenase (acetylating) / methylmalonate-semialdehyde dehydrogenase: mmsA (CKA34_06740).
3-Oxopropanoate => Acetyl-CoA. 3-Oxopropanoate + CoA + NADP+ <=> Acetyl-CoA + CO2 + NADPH + H+ (R00706, EC 1.2.1.18). Catalysed by malonate-semialdehyde dehydrogenase (acetylating) / methylmalonate-semialdehyde dehydrogenase: mmsA.
Trimethylamine => 2-(Methylthio)ethanesulfonate. Trimethylamine + Coenzyme M <=> 2-(Methylthio)ethanesulfonate + Dimethylamine (R09124, EC 2.1.1.250). Catalysed by trimethylamine---corrinoid protein Co-methyltransferase: CKA34_14110, CKA34_16160.
2-Dehydro-3-deoxy-D-gluconate => 2-Dehydro-3-deoxy-6-phospho-D-gluconate. ATP + 2-Dehydro-3-deoxy-D-gluconate <=> ADP + 2-Dehydro-3-deoxy-6-phospho-D-gluconate (R01541, EC 2.7.1.45). Catalysed by 2-dehydro-3-deoxygluconokinase: CKA34_15965.
Oxaloacetate => Phosphoenolpyruvate. ATP + Oxaloacetate <=> ADP + Phosphoenolpyruvate + CO2 (R00341, EC 4.1.1.49). Catalysed by phosphoenolpyruvate carboxykinase (ATP): CKA34_03040.
D-Ribose 5-phosphate <=> 5-Phospho-alpha-D-ribose 1-diphosphate. ATP + D-Ribose 5-phosphate <=> AMP + 5-Phospho-alpha-D-ribose 1-diphosphate (R01049, EC 2.7.6.1). Catalysed by ribose-phosphate pyrophosphokinase: CKA34_15550.
(Z)-But-2-ene-1,2,3-tricarboxylate <=> (2S,3R)-3-Hydroxybutane-1,2,3-tricarboxylate. (2S,3R)-3-Hydroxybutane-1,2,3-tricarboxylate <=> (Z)-But-2-ene-1,2,3-tricarboxylate + H2O (R04425, EC 4.2.1.99). Catalysed by aconitate hydratase A / 2-methylisocitrate dehydratase: acnA.
Pyruvate => Acetyl-CoA. Pyruvate + CoA + NAD+ <=> Acetyl-CoA + CO2 + NADH + H+ (R00209, EC 1.2.1.104). Catalysed by pyruvate dehydrogenase E1 component subunit alpha: pdhA (CKA34_12040); pyruvate dehydrogenase E1 component subunit beta: CKA34_12045; dihydrolipoyl dehydrogenase: CKA34_00075, lpdA; pyruvate dehydrogenase E2 component (dihydrolipoyllysine-residue acetyltransferase): CKA34_12050.
Butanoyl-CoA => Crotonoyl-CoA. Butanoyl-CoA + FAD <=> FADH2 + Crotonoyl-CoA (R01175, EC 1.3.8.1). Catalysed by butyryl-CoA dehydrogenase: CKA34_29710.
(S)-3-Hydroxybutanoyl-CoA <=> Acetoacetyl-CoA. (S)-3-Hydroxybutanoyl-CoA + NADP+ <=> Acetoacetyl-CoA + NADPH + H+ (R01976, EC 1.1.1.157). Catalysed by 3-hydroxybutyryl-CoA dehydrogenase: CKA34_19245.
2-Oxoglutarate => Succinyl-CoA. 2-Oxoglutarate + CoA + NAD+ <=> Succinyl-CoA + CO2 + NADH + H+ (R08549, EC 1.2.1.105). Catalysed by 2-oxoglutarate dehydrogenase E1 component: CKA34_00110; dihydrolipoyl dehydrogenase: CKA34_00075, lpdA; 2-oxoglutarate dehydrogenase E2 component (dihydrolipoamide succinyltransferase): CKA34_00100, CKA34_24885.
alpha-D-Glucose 6-phosphate <=> beta-D-Fructose 6-phosphate (R02740, EC 5.3.1.9). Catalysed by glucose-6-phosphate isomerase: CKA34_05820.
L-Serine => Ammonia + Pyruvate. L-Serine <=> Pyruvate + Ammonia (R00220, EC 4.3.1.17, 4.3.1.19). Catalysed by L-serine dehydratase: CKA34_12860; threonine dehydratase: CKA34_08005, CKA34_11395, CKA34_17815, CKA34_29675.
Formate => CO2. Formate + NAD+ <=> H+ + CO2 + NADH (R00519, EC 1.17.1.9). Catalysed by formate dehydrogenase major subunit: CKA34_19550; formate dehydrogenase iron-sulfur subunit: CKA34_19555; formate dehydrogenase subunit delta: CKA34_19540; formate dehydrogenase subunit gamma: CKA34_19560.
D-Gluconic acid => 6-Phospho-D-gluconate. ATP + D-Gluconic acid <=> ADP + 6-Phospho-D-gluconate (R01737, EC 2.7.1.12). Catalysed by gluconokinase: CKA34_06780, CKA34_19980.
Formaldehyde => Formate. S-Formylglutathione + H2O <=> Formate + Glutathione (R00527, EC 3.1.2.12). Catalysed by S-formylglutathione hydrolase: fghA (CKA34_12955).
Formaldehyde => Formate. S-(Hydroxymethyl)glutathione + NAD+ <=> S-Formylglutathione + NADH + H+ (R06983, EC 1.1.1.284). Catalysed by S-(hydroxymethyl)glutathione dehydrogenase / alcohol dehydrogenase: CKA34_12945, CKA34_20105.
D-Glucono-1,5-lactone => D-Gluconic acid. D-Glucono-1,5-lactone + H2O <=> D-Gluconic acid (R01519, EC 3.1.1.17). Catalysed by gluconolactonase: CKA34_06230, CKA34_19660, CKA34_19955.

[Modules complete in this genome]
Serine biosynthesis, glycerate-3P => serine (M00020)
Cysteine biosynthesis, serine => cysteine (M00021)
Citrate cycle, first carbon oxidation, oxaloacetate => 2-oxoglutarate (M00010)
Citrate cycle, second carbon oxidation, 2-oxoglutarate => oxaloacetate (M00011)
Glyoxylate cycle (M00012)
Glycolysis, core module involving three-carbon compounds (M00002)
Pentose phosphate pathway (Pentose phosphate cycle) (M00004)
PRPP biosynthesis, ribose-5P => PRPP (M00005)
Pentose phosphate pathway, oxidative phase, glucose-6P => ribulose-5P (M00006)
Pentose phosphate pathway, non-oxidative phase, fructose-6P => ribose-5P (M00007)
Entner-Doudoroff pathway, glucose-6P => glyceraldehyde-3P + pyruvate (M00008)
Citrate cycle (TCA cycle, Krebs cycle) (M00009)
Propanoyl-CoA metabolism, propanoyl-CoA => succinyl-CoA (M00741)
Glycine cleavage system (M00621)
Pyruvate oxidation, pyruvate => acetyl-CoA (M00307)
CAM (Crassulacean acid metabolism), light (M00169)
